De Novo Triacylglycerol Biosynthesis TG(20:0/a-13:0/i-14:0) (SMP0033944, PW034846)

Organism: Homo sapiens
Category: Metabolic

Description:
A triglyceride (TG, triacylglycerol, TAG, or triacylglyceride) is an ester derived from glycerol and three fatty acids. Triglycerides are the main constituents of body fat in humans and other animals, as well as vegetable fat. They are also present in the blood to enable the bidirectional transference of adipose fat and blood glucose from the liver, and are a major component of human skin oils. (Wikipedia) De novo biosynthesis of triglycerides is also known as the phosphatidic acid pathway, and it is mainly associated with the liver and adipose tissue. All membrane-localized enzymes are coloured dark green in the image. First, dihydroxyacetone phosphate (or glycerone phosphate) from glycolysis is used by the cytosolic enzyme glycerol-3-phosphate dehydrogenase [NAD(+)] to synthesize sn-glycerol 3-phosphate. Second, the mitochondrial outer membrane enzyme glycerol-3-phosphate acyltransferase esterifies an acyl-group to the sn-1 position of sn-glycerol 3-phosphate to form 1-acyl-sn-glycerol 3-phosphate (lysophosphatidic acid or LPA). The next three steps are localized to the endoplasmic reticulum membrane. The enzyme 1-acyl-sn-glycerol-3-phosphate acyltransferase converts LPA into phosphatidic acid (1,2-diacyl-sn-glycerol 3-phosphate) by esterifying an acyl-group to the sn-2 position of the glycerol backbone. Next, magnesium-dependent phosphatidate phosphatase catalyzes the conversion of phosphatidic acid into diacylglycerol. Last, the enzyme diacylglycerol O-acyltransferase synthesizes triacylglycerol from diacylglycerol and a fatty acyl-CoA.

Steps:
1. NADH + Dihydroxyacetone phosphate + Hydrogen Ion => NAD + Glycerol 3-phosphate; catalysed by Glycerol-3-phosphate dehydrogenase [NAD(+)], cytoplasmic (GPD1)
2. Eicosanoyl-CoA + Glycerol 3-phosphate => Coenzyme A + LPA(20:0/0:0); catalysed by Glycerol-3-phosphate acyltransferase 1, mitochondrial (GPAM)
3. Anteisotridecanoyl-CoA + LPA(20:0/0:0) => Coenzyme A + PA(20:0/a-13:0); catalysed by 1-acyl-sn-glycerol-3-phosphate acyltransferase alpha (AGPAT1)
4. PA(20:0/a-13:0) + Water => Phosphate + DG(20:0/a-13:0/0:0); catalysed by Phosphatidate phosphatase LPIN1 (LPIN1)
5. Isotetradecanoyl-CoA + DG(20:0/a-13:0/0:0) => Coenzyme A + TG(20:0/a-13:0/i-14:0); catalysed by Diacylglycerol O-acyltransferase 1 (DGAT1)

Linked pathways:
Glycolysis via Dihydroxyacetone phosphate

Proteins:
Glycerol-3-phosphate acyltransferase 1, mitochondrial (GPAM, Q9HCL2); Glycerol-3-phosphate dehydrogenase [NAD(+)], cytoplasmic (GPD1, P21695); 1-acyl-sn-glycerol-3-phosphate acyltransferase alpha (AGPAT1, Q99943); Diacylglycerol O-acyltransferase 1 (DGAT1, O75907); Phosphatidate phosphatase LPIN1 (LPIN1, Q14693)

Metabolites:
Anteisotridecanoyl-CoA; Coenzyme A; DG(20:0/a-13:0/0:0); Dihydroxyacetone phosphate; Eicosanoyl-CoA; Glycerol 3-phosphate; Hydrogen Ion; Isotetradecanoyl-CoA; LPA(20:0/0:0); NAD; NADH; PA(20:0/a-13:0); Phosphate; TG(20:0/a-13:0/i-14:0); Water

References:
PMID 18238778, PMID 21873652, PMID 16214399, PMID 8944226, PMID 24549054, PMID 7772607, PMID 14702039, PMID 17974005